A KEGG organism pathway
Organism: Flavobacterium psychrophilum V4-24 (Prokaryotes > Bacteria > Bacteroidota > Flavobacterium)
The steps and any description are KEGG's general ones. This genome's genes are matched to them by orthology.
Only part of this genome's gene assignments is listed here.

## Reaction sequence 1
(1) D-Fructose 6-phosphate + D-Glyceraldehyde 3-phosphate <=> D-Erythrose 4-phosphate + D-Xylulose 5-phosphate (R01067, EC 2.2.1.1). Catalysed by transketolase: IA04_03325, IA04_03330.
(2) D-Erythrose 4-phosphate + D-Fructose 6-phosphate <=> Sedoheptulose 7-phosphate + D-Glyceraldehyde 3-phosphate. Sedoheptulose 7-phosphate + D-Glyceraldehyde 3-phosphate <=> D-Erythrose 4-phosphate + D-Fructose 6-phosphate (R08575, EC 2.2.1.2). Catalysed by transaldolase: IA04_04865.
(3) Sedoheptulose 7-phosphate + D-Glyceraldehyde 3-phosphate <=> D-Ribose 5-phosphate + D-Xylulose 5-phosphate (R01641, EC 2.2.1.1). Catalysed by transketolase: IA04_03325, IA04_03330.
(4) D-Xylulose 5-phosphate <=> D-Ribulose 5-phosphate. D-Ribulose 5-phosphate <=> D-Xylulose 5-phosphate (R01529, EC 5.1.3.1). Catalysed by ribulose-phosphate 3-epimerase: IA04_10020.
(5) D-Ribulose 5-phosphate <=> D-Ribose 5-phosphate. D-Ribose 5-phosphate <=> D-Ribulose 5-phosphate (R01056, EC 5.3.1.6). Catalysed by ribose 5-phosphate isomerase B: IA04_12245.

## Reaction sequence 2 (genes listed for only part of it)
(1) beta-D-Glucose 6-phosphate => D-Glucono-1,5-lactone 6-phosphate. Reaction R02736 or R10907.
(2) D-Glucono-1,5-lactone 6-phosphate => 6-Phospho-D-gluconate. Reaction R02035.
(3) 6-Phospho-D-gluconate => D-Ribulose 5-phosphate. Reaction R01528 or R10221.
(4) D-Ribulose 5-phosphate <=> D-Xylulose 5-phosphate. Reaction R01529 (IA04_10020), as in step 4 of reaction sequence 1.
(5) From the product of step 3: D-Ribulose 5-phosphate <=> D-Ribose 5-phosphate. Reaction R01056 (IA04_12245), as in step 5 of reaction sequence 1.
(6) D-Ribose 5-phosphate + D-Xylulose 5-phosphate <=> Sedoheptulose 7-phosphate + D-Glyceraldehyde 3-phosphate. Reaction R01641 (IA04_03325, IA04_03330), as in step 3 of reaction sequence 1.
(7) Sedoheptulose 7-phosphate + D-Glyceraldehyde 3-phosphate <=> D-Erythrose 4-phosphate + D-Fructose 6-phosphate. Reaction R08575 (IA04_04865), as in step 2 of reaction sequence 1.
(8) D-Erythrose 4-phosphate + D-Xylulose 5-phosphate <=> D-Fructose 6-phosphate + D-Glyceraldehyde 3-phosphate. Reaction R01067 (IA04_03325, IA04_03330), as in step 1 of reaction sequence 1.
(9) D-Fructose 6-phosphate <=> alpha-D-Glucose 6-phosphate. alpha-D-Glucose 6-phosphate <=> D-Fructose 6-phosphate (R13199, EC 5.3.1.9). Catalysed by glucose-6-phosphate isomerase: pgi (IA04_00660).
(10) alpha-D-Glucose 6-phosphate <=> beta-D-Glucose 6-phosphate (R02739, EC 5.3.1.9). Catalysed by glucose-6-phosphate isomerase: pgi.

## Reaction sequence 3 (genes listed for only part of it)
(1) D-Ribulose 5-phosphate + Formaldehyde <=> D-arabino-Hex-3-ulose 6-phosphate. Reaction R05338.
(2) D-arabino-Hex-3-ulose 6-phosphate <=> D-Fructose 6-phosphate. Reaction R05339.
(3) D-Fructose 6-phosphate => D-Fructose 1,6-bisphosphate. ATP + D-Fructose 6-phosphate <=> ADP + D-Fructose 1,6-bisphosphate (R00756, EC 2.7.1.11). Catalysed by 6-phosphofructokinase 1: IA04_07725.
(4) D-Fructose 1,6-bisphosphate <=> D-Glyceraldehyde 3-phosphate. D-Fructose 1,6-bisphosphate <=> Glycerone phosphate + D-Glyceraldehyde 3-phosphate (R01068, EC 4.1.2.13). Catalysed by fructose-bisphosphate aldolase, class II: IA04_01500.

## Further reactions
- D-Ribose 5-phosphate <=> 5-Phospho-alpha-D-ribose 1-diphosphate. ATP + D-Ribose 5-phosphate <=> AMP + 5-Phospho-alpha-D-ribose 1-diphosphate (R01049, EC 2.7.6.1). Catalysed by ribose-phosphate pyrophosphokinase: IA04_00670.
- D-Fructose 1,6-bisphosphate => D-Fructose 6-phosphate. D-Fructose 1,6-bisphosphate + H2O <=> D-Fructose 6-phosphate + Orthophosphate (R00762, EC 3.1.3.11). Catalysed by fructose-1,6-bisphosphatase I: IA04_01365.
- alpha-D-Glucose 6-phosphate <=> beta-D-Fructose 6-phosphate (R02740, EC 5.3.1.9). Catalysed by glucose-6-phosphate isomerase: pgi.
- alpha-D-Ribose 1-phosphate <=> D-Ribose 5-phosphate (R01057, EC 5.4.2.2). Catalysed by phosphoglucomutase: IA04_05315.
- 2-Deoxy-D-ribose 5-phosphate <=> D-Glyceraldehyde 3-phosphate. 2-Deoxy-D-ribose 5-phosphate <=> D-Glyceraldehyde 3-phosphate + Acetaldehyde (R01066, EC 4.1.2.4). Catalysed by deoxyribose-phosphate aldolase: IA04_10380.

The pathway described above: Pentose phosphate pathway - Flavobacterium psychrophilum V4-24
KEGG pathway fpw00030
Class: Metabolism > Carbohydrate metabolism

## Modules complete in this genome
- PRPP biosynthesis, ribose-5P => PRPP (M00005)
- Pentose phosphate pathway, non-oxidative phase, fructose-6P => ribose-5P (M00007)
